P1_A1 (Mvgnu/glyclact): Lysine biosynthesis
Organism: an organism or community that the file does not name
6 reactions and 3 genes.
The model file names no subsystems; reactions are grouped by the subsystem or pathway that their identifiers have in BiGG, VMH, KEGG or MetaCyc, so a group may be only a fragment of its pathway.

reaction | equation | compartment | EC | gene rule | PMID
THPAT: L-2,3,4,5-tetrahydrodipicolinate N2-acetyltransferase | Acetyl-CoA + H2O + 2,3,4,5-Tetrahydrodipicolinate <=> CoA + N-Acetyl-L-2-amino-6-oxopimelate | cytosol | 2.3.1.-, 2.3.1.89 | - | -
ADAPAT: E N-acetyl-L,L-diaminopimelate aminotransferase | L-Glutamate + N-Acetyl-L-2-amino-6-oxopimelate <=> 2-Oxoglutarate + N6-Acetyl-LL-2,6-diaminoheptanedioate | cytosol | 2.6.1.- | MBNKMGEK_02549 | -
AACT | Acetyl-CoA + 2-Oxoglutarate + H2O + 2 H+ <=> CoA + 2 Hydroxybutane 1 2 4 tricarboxylate C7H7O7 | cytosol | - | MBNKMGEK_04877 | -
HCITI | 2 Hydroxybutane 1 2 4 tricarboxylate C7H7O7 <=> Homoisocitrate C7H7O7 | cytosol | - | - | -
HICITD | Homoisocitrate C7H7O7 + NAD+ <=> 2 Oxoadipate + CO2 + 3 H+ + NADH | cytosol | - | MBNKMGEK_04877 | -
DAPDA: N-acetyl-L,L-diaminopimelate deacetylase | H2O + N6-Acetyl-LL-2,6-diaminoheptanedioate <=> LL-2,6-Diaminoheptanedioate + Acetate | cytosol | 3.5.1.47 | MBNKMGEK_03859 | -